Type I polyketide structures - Actinoalloteichus sp. AHMU CJ021
KEGG pathway acta01052
Organism: Actinoalloteichus sp. AHMU CJ021 (Prokaryotes > Bacteria > Actinomycetota > Actinoalloteichus)
Derived from the reference map by orthology, which does not show that the pathway is active here.
Only part of this genome's gene assignments is listed here.
Class: Metabolism > Metabolism of terpenoids and polyketides

Genes
  C1701_25700: 3-hydroxyacyl-CoA dehydrogenase [K16024]
